Arginine and proline metabolism in Rickettsia conorii str. Malish 7
Subsystem of KBase model GCF_000007025.1, a genome-scale metabolic model of Rickettsia conorii str. Malish 7. It holds 7 reactions and 1 gene.
The model file names no subsystems; reactions are grouped by the subsystem or pathway that their identifiers have in BiGG, VMH, KEGG or MetaCyc, so a group may be only a fragment of its pathway.

1. L-glutamate 5-semialdehyde dehydratase (spontaneous)
   L-Glutamate5-semialdehyde -> H2O + H+ + 1-Pyrroline-5-carboxylate  (cytosol)
   KEGG R03314

2. L-Proline:NADP+ 5-oxidoreductase, EC 1.5.1.2
   NADPH + 2 H+ + 1-Pyrroline-5-carboxylate -> NADP + L-Proline  (cytosol)
   KEGG R01251

3. ATP:N-acetyl-L-glutamate 5-phosphotransferase, EC 2.7.2.8
   ATP + N-Acetyl-L-glutamate <-> ADP + n-acetylglutamyl-phosphate  (cytosol)
   Genes: RC_RS00725
   KEGG R02649

4. L-Ornithine:2-oxo-acid aminotransferase, EC 2.6.1.13
   L-Glutamate + L-Glutamate5-semialdehyde -> 2-Oxoglutarate + Ornithine  (cytosol)
   KEGG R00667

5. L-ornithine carboxy-lyase (putrescine-forming), EC 4.1.1.17
   Ornithine + H+ -> CO2 + Putrescine  (cytosol)
   KEGG R00670

6. 4-aminobutanal:NAD+ 1-oxidoreductase, EC 1.2.1.-, 1.2.1.19, 1.2.1.3
   NADH + 2 H+ + GABA -> H2O + NAD + 4-Aminobutanal  (cytosol)
   KEGG R02549

7. Spermidine:(acceptor) oxidoreductase, EC 1.5.3.14, 1.5.99.6
   H2O2 + 4-Aminobutanal + 1,3-Propanediamine -> H2O + O2 + Spermidine  (cytosol)
   KEGG R01914